# O-Antigen nucleotide sugar biosynthesis - Flavobacterium sp. YJ01
KEGG pathway fly00541
Organism: Flavobacterium sp. YJ01 (Prokaryotes > Bacteria > Bacteroidota > Flavobacterium)
The steps and any description are KEGG's general ones. This genome's genes are matched to them by orthology.
Only part of this genome's gene assignments is listed here.
Class: Metabolism > Glycan biosynthesis and metabolism

[Reactions]
* N-Acetyl-D-mannosamine 6-phosphate <=> N-Acetylneuraminate 9-phosphate. N-Acetylneuraminate 9-phosphate + Orthophosphate <=> N-Acetyl-D-mannosamine 6-phosphate + Phosphoenolpyruvate + H2O (R04435, EC 2.5.1.56). Catalysed by N-acetylneuraminate synthase: neuB (P0R33_15825).
* 3-Deoxy-D-manno-octulosonate => CMP-3-deoxy-D-manno-octulosonate. CTP + 3-Deoxy-D-manno-octulosonate <=> Diphosphate + CMP-3-deoxy-D-manno-octulosonate (R03351, EC 2.7.7.38). Catalysed by 3-deoxy-manno-octulosonate cytidylyltransferase (CMP-KDO synthetase): kdsB (P0R33_20650).
* dTDP-4-dehydro-beta-L-rhamnose => dTDP-L-rhamnose. dTDP-L-rhamnose + NADP+ <=> dTDP-4-dehydro-beta-L-rhamnose + NADPH + H+ (R02777, EC 1.1.1.133). Catalysed by dTDP-4-dehydrorhamnose reductase: rfbD (P0R33_15745).
* N-Acetyl-D-mannosamine => N-Acetylneuraminate. N-Acetylneuraminate + Orthophosphate <=> N-Acetyl-D-mannosamine + Phosphoenolpyruvate + H2O (R01804, EC 2.5.1.56). Catalysed by N-acetylneuraminate synthase: neuB.
* GDP-mannose => GDP-4-dehydro-6-deoxy-D-mannose. GDP-mannose <=> GDP-4-dehydro-6-deoxy-D-mannose + H2O (R00888, EC 4.2.1.47). Catalysed by GDPmannose 4,6-dehydratase: gmd (P0R33_07190), gmd (P0R33_20090).
* UDP-N-acetyl-alpha-D-glucosamine <=> UDP-N-acetyl-D-mannosamine (R00420, EC 5.1.3.14). Catalysed by UDP-N-acetylglucosamine 2-epimerase (non-hydrolysing): wecB (P0R33_12640).

[Modules complete in this genome]
* CMP-KDO biosynthesis, ribulose-5P => CMP-KDO (M00063)
